One subsystem of Model Exported from COBRA Toolbox (hongzhonglu/yeast_GEM_multi_omics_analysis), a genome-scale metabolic model of Saccharomyces cerevisiae S288C: 21 reactions and 11 genes.

reaction | equation | compartment | EC | gene rule | PMID
2-aceto-2-hydroxybutanoate synthase | 2-oxobutanoate + H+ + pyruvate → (S)-2-acetyl-2-hydroxybutanoate + carbon dioxide | cytoplasm | - | (ILV6 [YCL009C] and ILV2 [YMR108W]) or ILV2 [YMR108W] | -
ketol-acid reductoisomerase (2-aceto-2-hydroxybutanoate) | (S)-2-acetyl-2-hydroxybutanoate + H+ + NADPH → (2R,3R)-2,3-dihydroxy-3-methylpentanoate + NADP(+) | cytoplasm | - | ILV5 [YLR355C] | -
dihydroxy-acid dehydratase (2,3-dihydroxy-3-methylpentanoate) | (2R,3R)-2,3-dihydroxy-3-methylpentanoate → (S)-3-methyl-2-oxopentanoate + H2O | cytoplasm | - | ILV3 [YJR016C] | -
isoleucine transaminase | 2-oxoglutarate + L-isoleucine ⇌ (S)-3-methyl-2-oxopentanoate + L-glutamate | cytoplasm | - | BAT1 [YHR208W] | -
leucine transaminase | 2-oxoglutarate + L-leucine ⇌ 4-methyl-2-oxopentanoate + L-glutamate | cytoplasm | - | BAT1 [YHR208W] | -
valine transaminase, mitochondiral | 2-oxoglutarate + L-valine ⇌ 3-methyl-2-oxobutanoate + L-glutamate | cytoplasm | - | BAT1 [YHR208W] | -
2-isopropylmalate synthase | 3-methyl-2-oxobutanoate + acetyl-CoA + H2O → 2-isopropylmalate + coenzyme A + H+ | cytoplasm | - | LEU4 [YNL104C] | -
2-oxo-4-methyl-3-carboxypentanoate decarboxylation | (2S)-2-isopropyl-3-oxosuccinate + H+ → 4-methyl-2-oxopentanoate + carbon dioxide | cytoplasm | - | - | -
3-isopropylmalate dehydratase | (2R,3S)-3-isopropylmalate ⇌ 2-isopropylmaleic acid + H2O | cytoplasm | - | LEU1 [YGL009C] | -
2-isopropylmalate hydratase | 2-isopropylmaleic acid + H2O ⇌ 2-isopropylmalate | cytoplasm | - | LEU1 [YGL009C] | -
3-isopropylmalate dehydrogenase | (2R,3S)-3-isopropylmalate + NAD → (2S)-2-isopropyl-3-oxosuccinate + H+ + NADH | cytoplasm | - | LEU2 [YCL018W] | -
2-oxo-4-methyl-3-carboxypentanoate decarboxylation | (2S)-2-isopropyl-3-oxosuccinate + H+ → 4-methyl-2-oxopentanoate + carbon dioxide | cytoplasm | - | - | -
leucine transaminase | 2-oxoglutarate + L-leucine ⇌ 4-methyl-2-oxopentanoate + L-glutamate | cytoplasm | - | BAT2 [YJR148W] | -
isoleucine transaminase | 2-oxoglutarate + L-isoleucine ⇌ (S)-3-methyl-2-oxopentanoate + L-glutamate | cytoplasm | - | BAT2 [YJR148W] | -
valine transaminase | 2-oxoglutarate + L-valine ⇌ 3-methyl-2-oxobutanoate + L-glutamate | cytoplasm | - | BAT2 [YJR148W] | -
2-isopropylmalate synthase | 3-methyl-2-oxobutanoate + acetyl-CoA + H2O → 2-isopropylmalate + coenzyme A + H+ | cytoplasm | - | LEU4 [YNL104C] or LEU9 [YOR108W] | -
acetolactate synthase | H+ + 2 pyruvate → 2-acetyllactic acid + carbon dioxide | cytoplasm | - | (ILV6 [YCL009C] and ILV2 [YMR108W]) or ILV2 [YMR108W] | -
acetohydroxy acid isomeroreductase | 2-acetyllactic acid + H+ + NADPH → (R)-2,3-dihydroxy-3-methylbutanoate + NADP(+) | cytoplasm | - | ILV5 [YLR355C] | -
dihydroxy-acid dehydratase (2,3-dihydroxy-3-methylbutanoate) | (R)-2,3-dihydroxy-3-methylbutanoate → 3-methyl-2-oxobutanoate + H2O | cytoplasm | - | ILV3 [YJR016C] | -
(S)-Methylmalonate semialdehyde:NAD+ oxidoreductase | H2O + NAD + (S)-Methylmalonate semialdehyde ⇌ 2 H+ + NADH + Methylmalonate | cytoplasm | - | HFD1 [YMR110C] | -
(2R,3S)-3-methylmalate:NAD+ oxidoreductase | NAD + (2R,3S)-3-methylmalate → 2-oxobutanoate + carbon dioxide + NADH | cytoplasm | - | - | -

Subsystem: Valine, leucine and isoleucine metabolism